Pathway: Lysine biosynthesis - Chlamydia pneumoniae CWL029
KEGG pathway cpn00300
Organism: Chlamydia pneumoniae CWL029 (Prokaryotes > Bacteria > Chlamydiota > Chlamydia)
Derived from the reference map by orthology, which does not show that the pathway is active here.
Class: Metabolism > Amino acid metabolism

[Lysine biosynthesis, DAP aminotransferase pathway, aspartate => lysine (module M00527, partly present)]
Step 1: L-Aspartate => 4-Phospho-L-aspartate. ATP + L-Aspartate <=> ADP + 4-Phospho-L-aspartate (R00480, EC 2.7.2.4). Catalysed by aspartate kinase: lysC (CPn_1049).
Step 2: 4-Phospho-L-aspartate => L-Aspartate 4-semialdehyde. L-Aspartate 4-semialdehyde + Orthophosphate + NADP+ <=> 4-Phospho-L-aspartate + NADPH + H+ (R02291, EC 1.2.1.11). Catalysed by aspartate-semialdehyde dehydrogenase: asd (CPn_1048).
Step 3: L-Aspartate 4-semialdehyde => (2S,4S)-4-Hydroxy-2,3,4,5-tetrahydrodipicolinate. L-Aspartate 4-semialdehyde + Pyruvate <=> (2S,4S)-4-Hydroxy-2,3,4,5-tetrahydrodipicolinate + H2O (R10147, EC 4.3.3.7). Catalysed by 4-hydroxy-tetrahydrodipicolinate synthase: dapA (CPn_1050).
Step 4: (2S,4S)-4-Hydroxy-2,3,4,5-tetrahydrodipicolinate => 2,3,4,5-Tetrahydrodipicolinate. 2,3,4,5-Tetrahydrodipicolinate + NAD+ + H2O <=> (2S,4S)-4-Hydroxy-2,3,4,5-tetrahydrodipicolinate + NADH + H+ (R04198, EC 1.17.1.8). Catalysed by 4-hydroxy-tetrahydrodipicolinate reductase: dapB (CPn_1047). Alternatively: 2,3,4,5-Tetrahydrodipicolinate + NADP+ + H2O <=> (2S,4S)-4-Hydroxy-2,3,4,5-tetrahydrodipicolinate + NADPH + H+ (R04199, EC 1.17.1.8). Catalysed by 4-hydroxy-tetrahydrodipicolinate reductase: dapB.
Step 5: 2,3,4,5-Tetrahydrodipicolinate <=> LL-2,6-Diaminoheptanedioate. LL-2,6-Diaminoheptanedioate + 2-Oxoglutarate <=> 2,3,4,5-Tetrahydrodipicolinate + L-Glutamate + H2O (R07613, EC 2.6.1.83). Catalysed by LL-diaminopimelate aminotransferase: aspC (CPn_0495).
Step 6: LL-2,6-Diaminoheptanedioate <=> meso-2,6-Diaminoheptanedioate (R02735, EC 5.1.1.7). Catalysed by diaminopimelate epimerase: dapF (CPn_0519).
Step 7: meso-2,6-Diaminoheptanedioate => L-Lysine. Reaction R00451. No gene is listed for this step.

[Further reactions]
  meso-2,6-Diaminoheptanedioate => UDP-N-acetylmuramoyl-L-alanyl-gamma-D-glutamyl-meso-2,6-diaminopimelate. ATP + UDP-N-acetylmuramoyl-L-alanyl-D-glutamate + meso-2,6-Diaminoheptanedioate <=> ADP + Orthophosphate + UDP-N-acetylmuramoyl-L-alanyl-gamma-D-glutamyl-meso-2,6-diaminopimelate (R02788, EC 6.3.2.13). Catalysed by UDP-N-acetylmuramoyl-L-alanyl-D-glutamate--2,6-diaminopimelate ligase: murE (CPn_0418).
  UDP-N-acetylmuramoyl-L-alanyl-gamma-D-glutamyl-meso-2,6-diaminopimelate => UDP-N-acetylmuramoyl-L-alanyl-D-glutamyl-6-carboxy-L-lysyl-D-alanyl-D-alanine. ATP + UDP-N-acetylmuramoyl-L-alanyl-gamma-D-glutamyl-meso-2,6-diaminopimelate + D-Alanyl-D-alanine <=> ADP + Orthophosphate + UDP-N-acetylmuramoyl-L-alanyl-D-glutamyl-6-carboxy-L-lysyl-D-alanyl-D-alanine (R04617, EC 6.3.2.10). Catalysed by UDP-N-acetylmuramoyl-tripeptide--D-alanyl-D-alanine ligase: murF (CPn_0899).
